One carbon pool by folate in Varibaculum cambriense
Subsystem of 184870.0 (lanl/friendlyNets), a genome-scale metabolic model of Varibaculum cambriense. It holds 6 reactions and 4 genes.
The model file names no subsystems; reactions are grouped by the subsystem or pathway that their identifiers have in BiGG, VMH, KEGG or MetaCyc, so a group may be only a fragment of its pathway.

1. 5,10-methylenetetrahydrofolate:NADP+ oxidoreductase, EC 1.5.1.5
   NADP + 5-10-Methylenetetrahydrofolate ⇌ 5-10-Methenyltetrahydrofolate + NADPH  (cytosol)
   Genes: WP_101930676.1

2. 5,10-Methenyltetrahydrofolate 5-hydrolase(decyclizing), EC 3.5.4.9
   H2O + 5-10-Methenyltetrahydrofolate ⇌ H+ + 10-Formyltetrahydrofolate  (cytosol)
   Genes: WP_101930676.1

3. S-Aminomethyldihydrolipoylprotein:(6S)-tetrahydrofolate aminomethyltransferase (ammonia-forming), EC 2.1.2.10
   H2O + 5-10-Methenyltetrahydrofolate ⇌ H+ + 5-Formyltetrahydrofolate  (cytosol)
   Genes: WP_101930677.1

4. 5-Formyltetrahydrofolate cyclo-ligase (ADP-forming), EC 6.3.3.2
   5-Formyltetrahydrofolate + ATP → ADP + Phosphate + 5-10-Methenyltetrahydrofolate  (cytosol)
   Genes: WP_219565908.1

5. 5,6,7,8-Tetrahydrofolate:NADP+ oxidoreductase, EC 1.5.1.3
   NADP + Tetrahydrofolate ⇌ NADPH + H+ + Dihydrofolate  (cytosol)
   Genes: WP_257876327.1

6. Dihydrofolate:NADP+ oxidoreductase, EC 1.5.1.3
   Dihydrofolate + NADP ⇌ Folate + NADPH + H+  (cytosol)
   Genes: WP_257876327.1